One subsystem of filtered-Reactions.tbl (DriesClose/Validation-PaRMMoSaHN), a genome-scale metabolic model of an organism or community that the file does not name: 7 reactions and 6 genes.

- L-Glutamate ⇌ D-Glutamate in the cytosol. glutamate racemase (EC 5.1.1.3), encoded by BPNJPA_02175.
- ATP + D-Glutamate + UDP-N-acetylmuramoyl-L-alanine → H+ + ADP + Phosphate + UDP-N-acetylmuramoyl-L-alanyl-D-glutamate in the cytosol. UDP-N-acetylmuramoyl-L-alanine:D-glutamate ligase(ADP-forming) (EC 6.3.2.9), encoded by BPNJPA_05765.
- Phosphoenolpyruvate + UDP-N-acetylglucosamine → Phosphate + UDP-N-acetylglucosamine enolpyruvate in the cytosol. Phosphoenolpyruvate:UDP-N-acetyl-D-glucosamine 1-carboxyvinyl-transferase (EC 2.5.1.7), encoded by BPNJPA_14220.
- H+ + NADH + UDP-N-acetylglucosamine enolpyruvate → NAD + UDP-MurNAc in the cytosol. UDP-N-acetylmuramate:NADP+ oxidoreductase (EC 1.3.1.98, 1.1.1.158), encoded by BPNJPA_01265.
- ATP + L-Alanine + UDP-MurNAc → H+ + ADP + Phosphate + UDP-N-acetylmuramoyl-L-alanine in the cytosol. UDP-N-acetylmuramate:L-alanine ligase (ADP-forming) (EC 6.3.2.8), encoded by BPNJPA_01430.
- H+ + NADPH + UDP-N-acetylglucosamine enolpyruvate → NADP + UDP-MurNAc in the cytosol. UDP-N-acetylmuramate:NADP+ oxidoreductase (EC 1.3.1.98, 1.1.1.158), encoded by BPNJPA_01265.
- ATP + 2 D-Alanine → H+ + ADP + Phosphate + Ala-Ala in the cytosol. D-AlanineD-Alanine ligase (ADP-forming) (EC 6.3.2.4), encoded by BPNJPA_02245.

Genes: BPNJPA_02175, BPNJPA_14220, BPNJPA_02245, BPNJPA_05765, BPNJPA_01265, BPNJPA_01430

Subsystem: UDP-N-acetylmuramoyl-pentapeptide biosynthesis II (lysine-containing)